One subsystem of AGORA2 Pseudomonas putida GB 1, a genome-scale metabolic model of Pseudomonas putida GB 1, version 2.01: 10 reactions and 17 genes.
Reactions are grouped by the subsystem they have in other AGORA2 strains.

1. Acetyl Coenzyme A C-Acetyltransferase, EC 2.3.1.9
   2 Acetyl-CoA ⇌ Acetoacetyl-CoA + CoA  (cytoplasm)
   Genes: PPUTGB1_RS09415 or PPUTGB1_RS08610 or PPUTGB1_RS10995 or PPUTGB1_RS03195 or PPUTGB1_RS23405 or PPUTGB1_RS08610 or PPUTGB1_RS09415 or PPUTGB1_RS10995 or PPUTGB1_RS03195

2. anthranilate synthase, EC 4.1.3.27
   chorismate + L-glutamine → anthranilate + L-glutamate + H+ + Pyruvate  (cytoplasm)
   Genes: 76869.5.456_1.peg or 76869.5.458_2.peg

3. anthranilate phosphoribosyltransferase, EC 2.4.2.18
   anthranilate + 5-Phospho-alpha-D-ribose 1-diphosphate → Diphosphate + N-(5-Phospho-D-ribosyl)anthranilate  (cytoplasm)
   Genes: 76869.5.459_5.peg

4. phosphoribosylanthranilate isomerase, EC 5.3.1.24
   N-(5-Phospho-D-ribosyl)anthranilate ⇌ 1-(2-Carboxyphenylamino)-1-deoxy-D-ribulose 5-phosphate  (cytoplasm)
   Genes: 76869.5.1541_6.peg

5. indole-3-glycerol-phosphate synthase, EC 4.1.1.48
   1-(2-Carboxyphenylamino)-1-deoxy-D-ribulose 5-phosphate + H+ → C-(3-Indolyl)-glycerol 3-phosphate + CO2 + H2O  (cytoplasm)
   Genes: 76869.5.460_9.peg

6. tryptophan synthase (indoleglycerol phosphate), EC 4.2.1.20
   C-(3-Indolyl)-glycerol 3-phosphate + L-serine → Glyceraldehyde 3-phosphate + H2O + L-tryptophan  (cytoplasm)
   Genes: 76869.5.102_10.peg or 76869.5.103_11.peg

7. (1S,2R)-1-C-(indol-3-yl)glycerol 3-phosphate, EC 4.2.1.20
   C-(3-Indolyl)-glycerol 3-phosphate ⇌ Glyceraldehyde 3-phosphate + Indole  (cytoplasm)
   Genes: PPUTGB1_RS00485 and PPUTGB1_RS00480

8. tryptophan synthase (indole), EC 4.2.1.122, 4.2.1.20
   Indole + L-serine → H2O + L-tryptophan  (cytoplasm)
   Genes: PPUTGB1_RS00485 and PPUTGB1_RS00480

9. L-Tryptophan Decarboxy-Lyase, EC 4.1.1.28
   H+ + L-tryptophan → CO2 + Tryptamine  (cytoplasm)
   Genes: PPUTGB1_RS17020

10. anthranilate synthase 2, EC 4.1.3.27
   chorismate + Ammonium → anthranilate + H2O + H+ + Pyruvate  (cytoplasm)
   Genes: PPUTGB1_RS02265 and PPUTGB1_RS02275

Subsystem: Tryptophan metabolism